One subsystem of Path2Models BMID000000141156, a genome-scale metabolic model of Escherichia coli (strain SE11): 6 reactions and 1 gene.
The model assigns no subsystems; reactions are grouped by the KEGG pathway of their KEGG reaction, so a group may be only a fragment of its pathway. Arrows are two-way because the pipeline did not curate directions.

1. 4,5:9,10-diseco-3-hydroxy-5,9,17-trioxoandrosta-1(10),2-diene-4-oate hydrolase ( (2Z,4Z)-2-hydroxyhexa-2,4-dienoate-forming), EC 3.7.1.17
   H2O + 3-Hydroxy-5,9,17-trioxo-4,5:9,10-disecoandrosta-1(10),2-dien-4-oate ⇌ H(+) + 2-Hydroxy-cis-hex-2,4-dienoate + 9,17-dioxo-1,2,3,4,10,19-hexanorandrostan-5-oate  (intracellular)
   KEGG R09883

2. 3,4-Dihydroxy-9,10-secoandrosta-1,3,5(10)-triene-9,17-dione:oxygen 4,5-oxidoreductase (decyclizing), EC 1.13.11.25
   H(+) + 3-Hydroxy-5,9,17-trioxo-4,5:9,10-disecoandrosta-1(10),2-dien-4-oate ⇌ 3,4-dihydroxy-9,10-secoandrosta-1,3,5(10)-triene-9,17-dione + dioxygen  (intracellular)
   KEGG R04597

3. 3-hydroxy-9,10-secoandrosta-1,3,5(10)-triene-9,17-dione,FMNH2:oxygen oxidoreductase, EC 1.14.14.12
   H(+) + H2O + 3,4-dihydroxy-9,10-secoandrosta-1,3,5(10)-triene-9,17-dione + flavin mononucleotide ⇌ FMNH2 + dioxygen + 3-hydroxy-9,10-secoandrosta-1,3,5(10)-triene-9,17-dione  (intracellular)
   KEGG R09819

4. R09885
   3-hydroxy-9,10-secoandrosta-1,3,5(10)-triene-9,17-dione ⇌ 9alpha-hydroxyandrosta-1,4-diene-3,17-dione  (intracellular)
   KEGG R09885

5. androsta-1,4-diene-3,17-dione,NADH:oxygen oxidoreductase (9alpha-hydroxylating), EC 1.14.13.142
   H2O + 9alpha-hydroxyandrosta-1,4-diene-3,17-dione + NAD(+) ⇌ H(+) + NADH(2-) + androsta-1,4-diene-3,17-dione + dioxygen  (intracellular)
   Genes: MetaCyc_GHUU_1505_MONOMER
   KEGG R09860

6. androstenedione:acceptor Delta1-oxidoreductase, EC 1.3.99.4
   androstenedione + an oxidized electron acceptor ⇌ AH2 + androsta-1,4-diene-3,17-dione  (intracellular)
   KEGG R09884

Subsystem: Steroid degradation